Drug metabolism in Sutterella wadsworthensis HGA0223
Subsystem of AGORA2 Sutterella wadsworthensis HGA0223, a genome-scale metabolic model of Sutterella wadsworthensis HGA0223, version 2.01. It holds 5 reactions and 6 genes.

1. Glycerone Phosphate Phosphohydrolase (Fostamatinib), periplasmatic
   O2 [periplasm] + R788 (Fostamatinib) [periplasm] → CO2 [periplasm] + H+ [cytosol] + phosphate [cytosol] + R406 [periplasm]

2. Chloramphenicol Microbiota nitroreduction
   Chloramphenicol + H+ + NADPH ⇌ H2O + NADP+ + Nitrosochloramphenicol  (cytosol)
   Genes: 1203554.3.1505.peg or 1203554.3.1750.peg or 1203554.3.1751.peg or 1203554.3.1752.peg or 1203554.3.2105.peg

3. Clonazepam Microbiota nitroreduction
   Clonazepam + 3 H+ + 3 NADPH ⇌ 7-Aminoclonazepam + 2 H2O + 3 NADP+  (cytosol)
   Genes: 1203554.3.1505.peg or 1203554.3.1750.peg or 1203554.3.1751.peg or 1203554.3.1752.peg or 1203554.3.2105.peg

4. Cytosine Deaminase (5-Fluorocytosine)
   5-Fluorocytosine + H2O + H+ → 5-Fluorouracil + Ammonium  (cytosol)
   Genes: 1203554.3.1591.peg

5. Nitrazepam Microbiota nitroreduction
   3 H+ + 3 NADPH + Nitrazepam, Benzalin, Neozepam ⇌ 7-Amino Nitrozepam + 2 H2O + 3 NADP+  (cytosol)
   Genes: 1203554.3.1505.peg or 1203554.3.1750.peg or 1203554.3.1751.peg or 1203554.3.1752.peg or 1203554.3.2105.peg

Genes: 1203554.3.1505.peg, 1203554.3.1750.peg, 1203554.3.1751.peg, 1203554.3.1752.peg, 1203554.3.2105.peg, 1203554.3.1591.peg